blankName (QuantitativeBiology/ai-hackathon-humangem): Vitamin E metabolism
Organism: Homo sapiens
51 reactions and 55 genes.

1. MAR06423
   alpha-tocotrienol + monodehydroascorbate ⇌ alpha-tocotrienoxyl radical + ascorbate  (cytosol)
   Evidence: PMID 11160563

2. MAR06426, EC 1.14.13.30
   alpha-tocotrienol + H+ + NADPH + O2 → 13-hydroxy-alpha-tocotrienol + H2O + NADP+  (cytosol)
   Genes: CYP4F11 or CYP4F22 or CYP4F2 or CYP4F8 or CYP4F3
   Evidence: PMID 11997390, 10191290, 12368403, 11997390, 10191290, 12368403
   MetaNetX MNXR103914

3. MAR06428, EC 1.14.13.30
   13-hydroxy-alpha-tocotrienol + H+ + 2 NADPH + 2 O2 → 13-carboxy-alpha-tocotrienol + 3 H2O + 2 NADP+  (cytosol)
   Genes: CYP4F11 or CYP4F22 or CYP4F2 or CYP4F8 or CYP4F3
   Evidence: PMID 10191290, 11997390, 12368403, 11997390, 12368403, 10191290
   MetaNetX MNXR103886

4. MAR06427, EC 1.14.13.30
   alpha-tocotrienol + H+ + NADPH + O2 → 13-hydroxy-alpha-tocotrienol + H2O + NADP+  (endoplasmic reticulum)
   Genes: CYP4F11 or CYP4F22 or CYP4F2 or CYP4F8 or CYP4F3
   Evidence: PMID 11997390, 10191290, 12368403, 11997390, 10191290, 12368403
   MetaNetX MNXR103914

5. MAR06429, EC 1.14.13.30
   13-hydroxy-alpha-tocotrienol + H+ + 2 NADPH + 2 O2 → 13-carboxy-alpha-tocotrienol + 3 H2O + 2 NADP+  (endoplasmic reticulum)
   Genes: CYP4F11 or CYP4F22 or CYP4F2 or CYP4F8 or CYP4F3
   Evidence: PMID 10191290, 11997390, 12368403, 11997390, 12368403, 10191290
   MetaNetX MNXR103886

6. MAR06432, EC 1.1.1.35, 1.3.3.6, 2.3.1.154, 2.3.1.16, 3.1.2.2, 4.2.1.17, 5.1.99.4, 6.2.1.-
   13-carboxy-alpha-tocotrienol + ATP + CoA + 2 H2O + NAD+ → 11-carboxy-alpha-tocotrienol + AMP + 2 H+ + NADH + PPi + propanoyl-CoA  (mitochondria)
   Genes: ACAA1 or HSD17B10 or HADHA or ACOX3 or ACOT7 or ACOT8 or ACOT2 or ECHS1 or SLC27A1 or HSD17B4 or BAAT or HADHB or HADH or SLC27A2 or SLC27A3 or AASDH or ACOX1 or ACSF2 or SLC27A4 or ACAA2 or ACSF3 or ACOT4 or ACOT1 or AMACR

7. MAR06433, EC 1.1.1.35, 1.3.1.34, 1.3.3.6, 2.3.1.16, 3.1.2.2, 3.1.2.27, 4.2.1.17, 5.1.99.4, 5.3.3.8, 6.2.1.-
   11-carboxy-alpha-tocotrienol + ATP + CoA + 2 H2O + NAD+ + O2 → 9-carboxy-alpha-tocotrienol + acetyl-CoA + AMP + 2 H+ + H2O2 + NADH + PPi  (mitochondria)
   Genes: ACAA1 or HSD17B10 or HADHA or ACOX3 or ACOT7 or ACOT8 or DECR1 or ACOT2 or ECHS1 or SLC27A1 or HSD17B4 or BAAT or HADHB or HADH or SLC27A2 or SLC27A3 or AASDH or ACOX1 or ACSF2 or SLC27A4 or ACAA2 or ECI1 or ACSF3 or ACOT4 or ACOT1 or ECI2 or AMACR or DECR2

8. MAR06434
   9-carboxy-alpha-tocotrienol + ATP + CoA + 2 H2O + NAD+ → 7-carboxy-alpha-tocotrienol + AMP + 2 H+ + NADH + PPi + propanoyl-CoA  (mitochondria)

9. MAR06435, EC 1.1.1.35, 1.3.1.34, 1.3.3.6, 2.3.1.16, 3.1.2.2, 3.1.2.27, 4.2.1.17, 5.1.99.4, 5.3.3.8, 6.2.1.-
   7-carboxy-alpha-tocotrienol + ATP + CoA + 2 H2O + O2 → 5-carboxy-alpha-chromanol + acetyl-CoA + AMP + H+ + H2O2 + PPi  (mitochondria)
   Genes: ACAA1 or HSD17B10 or HADHA or ACOX3 or ACOT7 or ACOT8 or DECR1 or ACOT2 or ECHS1 or SLC27A1 or HSD17B4 or BAAT or HADHB or HADH or SLC27A2 or SLC27A3 or AASDH or ACOX1 or ACSF2 or SLC27A4 or ACAA2 or ECI1 or ACSF3 or ACOT4 or ACOT1 or ECI2 or AMACR or DECR2

10. MAR06436, EC 1.1.1.35, 1.3.3.6, 2.3.1.154, 2.3.1.16, 3.1.2.2, 4.2.1.17, 5.1.99.4, 6.2.1.-
   5-carboxy-alpha-chromanol + ATP + CoA + 2 H2O + NAD+ + O2 → 3-carboxy-alpha-chromanol + AMP + 2 H+ + H2O2 + NADH + PPi + propanoyl-CoA  (mitochondria)
   Genes: ACAA1 or HSD17B10 or HADHA or ACOX3 or ACOT7 or ACOT8 or ACOT2 or ECHS1 or SLC27A1 or HSD17B4 or BAAT or HADHB or HADH or SLC27A2 or SLC27A3 or AASDH or ACOX1 or ACSF2 or SLC27A4 or ACAA2 or ACSF3 or ACOT4 or ACOT1 or AMACR

11. MAR06441, EC 1.14.13.30
   gamma-tocotrienol + H+ + NADPH + O2 → 13-hydroxy-gamma-tocotrienol + H2O + NADP+  (cytosol)
   Genes: CYP4F11 or CYP4F22 or CYP4F2 or CYP4F8 or CYP4F3
   Evidence: PMID 11997390, 10191290, 12368403, 11997390, 10191290, 12368403

12. MAR06443, EC 1.14.13.30
   13-hydroxy-gamma-tocotrienol + H+ + 2 NADPH + 2 O2 → 13-carboxy-gamma-tocotrienol + 3 H2O + 2 NADP+  (cytosol)
   Genes: CYP4F11 or CYP4F22 or CYP4F2 or CYP4F8 or CYP4F3
   Evidence: PMID 11997390, 10191290, 12368403, 11997390, 10191290, 12368403
   MetaNetX MNXR103906

13. MAR06442, EC 1.14.13.30
   gamma-tocotrienol + H+ + NADPH + O2 → 13-hydroxy-gamma-tocotrienol + H2O + NADP+  (endoplasmic reticulum)
   Genes: CYP4F11 or CYP4F22 or CYP4F2 or CYP4F8 or CYP4F3
   Evidence: PMID 11997390, 10191290, 12368403, 11997390, 10191290, 12368403

14. MAR06444, EC 1.14.13.30
   13-hydroxy-gamma-tocotrienol + H+ + 2 NADPH + 2 O2 → 13-carboxy-gamma-tocotrienol + 3 H2O + 2 NADP+  (endoplasmic reticulum)
   Genes: CYP4F11 or CYP4F22 or CYP4F2 or CYP4F8 or CYP4F3
   Evidence: PMID 11997390, 10191290, 12368403, 11997390, 10191290, 12368403
   MetaNetX MNXR103906

15. MAR06447
   13-carboxy-gamma-tocotrienol + ATP + CoA + 2 H2O + NAD+ → 11-carboxy-gamma-tocotrienol + AMP + 2 H+ + NADH + PPi + propanoyl-CoA  (mitochondria)

16. MAR06448, EC 1.1.1.35, 1.3.1.34, 1.3.3.6, 2.3.1.16, 3.1.2.2, 3.1.2.27, 4.2.1.17, 5.1.99.4, 5.3.3.8, 6.2.1.-
   11-carboxy-gamma-tocotrienol + ATP + CoA + 2 H2O + NAD+ + O2 → 9-carboxy-gamma-tocotrienol + acetyl-CoA + AMP + 2 H+ + H2O2 + NADH + PPi  (mitochondria)
   Genes: ACAA1 or HSD17B10 or HADHA or ACOX3 or ACOT7 or ACOT8 or DECR1 or ACOT2 or ECHS1 or SLC27A1 or HSD17B4 or BAAT or HADHB or HADH or SLC27A2 or SLC27A3 or AASDH or ACOX1 or ACSF2 or SLC27A4 or ACAA2 or ECI1 or ACSF3 or ACOT4 or ACOT1 or ECI2 or AMACR or DECR2

17. MAR06450, EC 1.1.1.35, 1.3.3.6, 2.3.1.154, 2.3.1.16, 3.1.2.2, 4.2.1.17, 5.1.99.4, 6.2.1.-
   9-carboxy-gamma-tocotrienol + ATP + CoA + 2 H2O + NAD+ → 7-carboxy-gamma-tocotrienol + AMP + 2 H+ + NADH + PPi + propanoyl-CoA  (mitochondria)
   Genes: ACAA1 or HSD17B10 or HADHA or ACOX3 or ACOT7 or ACOT8 or ACOT2 or ECHS1 or SLC27A1 or HSD17B4 or BAAT or HADHB or HADH or SLC27A2 or SLC27A3 or AASDH or ACOX1 or ACSF2 or SLC27A4 or ACAA2 or ACSF3 or ACOT4 or ACOT1 or AMACR

18. MAR06451, EC 1.1.1.35, 1.3.1.34, 1.3.3.6, 2.3.1.16, 3.1.2.2, 3.1.2.27, 4.2.1.17, 5.1.99.4, 5.3.3.8, 6.2.1.-
   7-carboxy-gamma-tocotrienol + ATP + CoA + 2 H2O + O2 → 5-carboxy-gamma-chromanol + acetyl-CoA + AMP + H+ + H2O2 + PPi  (mitochondria)
   Genes: ACAA1 or HSD17B10 or HADHA or ACOX3 or ACOT7 or ACOT8 or DECR1 or ACOT2 or ECHS1 or SLC27A1 or HSD17B4 or BAAT or HADHB or HADH or SLC27A2 or SLC27A3 or AASDH or ACOX1 or ACSF2 or SLC27A4 or ACAA2 or ECI1 or ACSF3 or ACOT4 or ACOT1 or ECI2 or AMACR or DECR2

19. MAR06453, EC 1.1.1.35, 1.3.3.6, 2.3.1.154, 2.3.1.16, 3.1.2.2, 4.2.1.17, 5.1.99.4, 6.2.1.-
   5-carboxy-gamma-chromanol + ATP + CoA + 2 H2O + NAD+ + O2 → AMP + gamma-carboxyethyl-hydroxychroman + 2 H+ + H2O2 + NADH + PPi + propanoyl-CoA  (mitochondria)
   Genes: ACAA1 or HSD17B10 or HADHA or ACOX3 or ACOT7 or ACOT8 or ACOT2 or ECHS1 or SLC27A1 or HSD17B4 or BAAT or HADHB or HADH or SLC27A2 or SLC27A3 or AASDH or ACOX1 or ACSF2 or SLC27A4 or ACAA2 or ACSF3 or ACOT4 or ACOT1 or AMACR

20. MAR06459
   5-nitro-gamma-tocopherol ⇌ gamma-tocopheroxyl-radical + nitrite  (cytosol)
   Evidence: PMID 11890747, 9789014
   MetaNetX MNXR103719

21. MAR06456
   gamma-tocopheroxyl-radical + H+ ⇌ gamma-tocopherol  (cytosol)
   Evidence: PMID 9789014

22. MAR06460
   5-nitro-gamma-tocopherol + H2O ⇌ gamma-tocopherol + H+ + peroxynitrite  (cytosol)
   Evidence: PMID 11890747
   MetaNetX MNXR103760

23. MAR06464, EC 1.14.13.30
   gamma-tocopherol + H+ + NADPH + O2 → 13-hydroxy-gamma-tocopherol + H2O + NADP+  (cytosol)
   Genes: CYP4F11 or CYP4F22 or CYP4F2 or CYP4F8 or CYP4F3
   Evidence: PMID 11997390
   Rhea 45113, 45112; MetaNetX MNXR103661

24. MAR06466, EC 1.14.13.30
   13-hydroxy-gamma-tocopherol + H+ + 2 NADPH + 2 O2 → 13-carboxy-gamma-tocopherol + 3 H2O + 2 NADP+  (cytosol)
   Genes: CYP4F11 or CYP4F22 or CYP4F2 or CYP4F8 or CYP4F3
   Evidence: PMID 11997390
   MetaNetX MNXR103666

25. MAR06457
   8alpha-hydroxy-gamma-tocopherone ⇌ gamma-tocopheroxyl-radical + hydroxide  (cytosol)
   Evidence: PMID 10385606, 9789014, 11722951
   MetaNetX MNXR103991

26. MAR04007, EC 1.3.3.6
   gamma-tocopheroxyl-radical + H2O ⇌ 8alpha-hydroxy-gamma-tocopherone + H+  (cytosol)
   Evidence: PMID 10385606, 11722951, 9789014
   MetaNetX MNXR103991

27. MAR06458
   8alpha-hydroxy-gamma-tocopherone ⇌ gamma-tocopheryl-quinone  (cytosol)
   Evidence: PMID 9789014, 11722951
   MetaNetX MNXR103866

28. MAR06461
   nitrosoperoxycarbonate → CO2 + peroxynitrite  (cytosol)
   Evidence: PMID 9425126
   MetaNetX MNXR103696

29. MAR06465, EC 1.14.13.30
   gamma-tocopherol + H+ + NADPH + O2 → 13-hydroxy-gamma-tocopherol + H2O + NADP+  (endoplasmic reticulum)
   Genes: CYP4F11 or CYP4F22 or CYP4F2 or CYP4F8 or CYP4F3
   Evidence: PMID 11997390
   Rhea 45113, 45112; MetaNetX MNXR103661

30. MAR06467, EC 1.14.13.30
   13-hydroxy-gamma-tocopherol + H+ + 2 NADPH + 2 O2 → 13-carboxy-gamma-tocopherol + 3 H2O + 2 NADP+  (endoplasmic reticulum)
   Genes: CYP4F11 or CYP4F22 or CYP4F2 or CYP4F8 or CYP4F3
   Evidence: PMID 11997390
   MetaNetX MNXR103666

31. MAR06470
   13-carboxy-gamma-tocopherol + ATP + CoA + 2 H2O + NAD+ + O2 → 11-carboxy-gamma-chromanol + AMP + 2 H+ + H2O2 + NADH + PPi + propanoyl-CoA  (mitochondria)

32. MAR06471, EC 1.1.1.35, 1.3.3.6, 2.3.1.154, 2.3.1.16, 3.1.2.2, 4.2.1.17, 5.1.99.4, 6.2.1.-
   11-carboxy-gamma-chromanol + ATP + CoA + 2 H2O + NAD+ + O2 → 9-carboxy-gamma-chromanol + acetyl-CoA + AMP + 2 H+ + H2O2 + NADH + PPi  (mitochondria)
   Genes: ACAA1 or HSD17B10 or HADHA or ACOX3 or ACOT7 or ACOT8 or ACOT2 or ECHS1 or SLC27A1 or HSD17B4 or BAAT or HADHB or HADH or SLC27A2 or SLC27A3 or AASDH or ACOX1 or ACSF2 or SLC27A4 or ACAA2 or ACSF3 or ACOT4 or ACOT1 or AMACR

33. MAR06472, EC 1.1.1.35, 1.3.3.6, 2.3.1.154, 2.3.1.16, 3.1.2.2, 4.2.1.17, 5.1.99.4, 6.2.1.-
   9-carboxy-gamma-chromanol + ATP + CoA + 2 H2O + NAD+ + O2 → 7-carboxy-gamma-chromanol + AMP + 2 H+ + H2O2 + NADH + PPi + propanoyl-CoA  (mitochondria)
   Genes: ACAA1 or HSD17B10 or HADHA or ACOX3 or ACOT7 or ACOT8 or ACOT2 or ECHS1 or SLC27A1 or HSD17B4 or BAAT or HADHB or HADH or SLC27A2 or SLC27A3 or AASDH or ACOX1 or ACSF2 or SLC27A4 or ACAA2 or ACSF3 or ACOT4 or ACOT1 or AMACR

34. MAR06473, EC 1.1.1.35, 1.3.3.6, 2.3.1.154, 2.3.1.16, 3.1.2.2, 4.2.1.17, 5.1.99.4, 6.2.1.-
   7-carboxy-gamma-chromanol + ATP + CoA + 2 H2O + NAD+ + O2 → 5-carboxy-gamma-chromanol + acetyl-CoA + AMP + 2 H+ + H2O2 + NADH + PPi  (mitochondria)
   Genes: ACAA1 or HSD17B10 or HADHA or ACOX3 or ACOT7 or ACOT8 or ACOT2 or ECHS1 or SLC27A1 or HSD17B4 or BAAT or HADHB or HADH or SLC27A2 or SLC27A3 or AASDH or ACOX1 or ACSF2 or SLC27A4 or ACAA2 or ACSF3 or ACOT4 or ACOT1 or AMACR

35. MAR06476, EC 1.14.13.30
   alpha-tocopherol + H+ + NADPH + O2 → 13-hydroxy-alpha-tocopherol + H2O + NADP+  (cytosol)
   Genes: CYP4F11 or CYP4F22 or CYP4F2 or CYP4F8 or CYP4F3
   Evidence: PMID 11997390
   MetaNetX MNXR103665

36. MAR06478, EC 1.14.13.30
   13-hydroxy-alpha-tocopherol + H+ + 2 NADPH + 2 O2 → 13-carboxy-alpha-tocopherol + 3 H2O + 2 NADP+  (cytosol)
   Genes: CYP4F11 or CYP4F22 or CYP4F2 or CYP4F8 or CYP4F3
   Evidence: PMID 11997390
   MetaNetX MNXR103662

37. MAR06500
   alpha-tocopheryl hydroquinone [cytosol] + ubiquinone [mitochondria] ⇌ alpha-tocopheryl quinone [cytosol] + ubiquinol [mitochondria]
   Evidence: PMID 9223282, 9223282
   MetaNetX MNXR103652

38. MAR06501
   8alpha-hydroxytocopherone ⇌ alpha-tocopheryl quinone  (cytosol)
   Evidence: PMID 10385606, 10385606
   MetaNetX MNXR103658

39. MAR03047, EC 1.14.99.10
   alpha-tocopheryl hydroquinone + ubiquinone ⇌ alpha-tocopheryl quinone + ubiquinol  (cytosol)
   Evidence: PMID 9223282
   MetaNetX MNXR103652

40. MAR06477, EC 1.14.13.30
   alpha-tocopherol + H+ + NADPH + O2 → 13-hydroxy-alpha-tocopherol + H2O + NADP+  (endoplasmic reticulum)
   Genes: CYP4F11 or CYP4F22 or CYP4F2 or CYP4F8 or CYP4F3
   Evidence: PMID 11997390
   MetaNetX MNXR103665

41. MAR06479, EC 1.14.13.30
   13-hydroxy-alpha-tocopherol + H+ + 2 NADPH + 2 O2 → 13-carboxy-alpha-tocopherol + 3 H2O + 2 NADP+  (endoplasmic reticulum)
   Genes: CYP4F11 or CYP4F22 or CYP4F2 or CYP4F8 or CYP4F3
   Evidence: PMID 11997390
   MetaNetX MNXR103662

42. MAR06482
   13-carboxy-alpha-tocopherol + ATP + CoA + 2 H2O + NAD+ + O2 → 11-carboxy-alpha-chromanol + AMP + 2 H+ + H2O2 + NADH + PPi + propanoyl-CoA  (mitochondria)

43. MAR06484, EC 1.1.1.35, 1.3.3.6, 2.3.1.154, 2.3.1.16, 3.1.2.2, 4.2.1.17, 5.1.99.4, 6.2.1.-
   11-carboxy-alpha-chromanol + ATP + CoA + 2 H2O + NAD+ + O2 → 9-carboxy-alpha-chromanol + acetyl-CoA + AMP + 2 H+ + H2O2 + NADH + PPi  (mitochondria)
   Genes: ACAA1 or HSD17B10 or HADHA or ACOX3 or ACOT7 or ACOT8 or ACOT2 or ECHS1 or SLC27A1 or HSD17B4 or BAAT or HADHB or HADH or SLC27A2 or SLC27A3 or AASDH or ACOX1 or ACSF2 or SLC27A4 or ACAA2 or ACSF3 or ACOT4 or ACOT1 or AMACR

44. MAR06486, EC 1.1.1.35, 1.3.3.6, 2.3.1.154, 2.3.1.16, 3.1.2.2, 4.2.1.17, 5.1.99.4, 6.2.1.-
   9-carboxy-alpha-chromanol + ATP + CoA + 2 H2O + NAD+ + O2 → 7-carboxy-alpha-chromanol + AMP + 2 H+ + H2O2 + NADH + PPi + propanoyl-CoA  (mitochondria)
   Genes: ACAA1 or HSD17B10 or HADHA or ACOX3 or ACOT7 or ACOT8 or ACOT2 or ECHS1 or SLC27A1 or HSD17B4 or BAAT or HADHB or HADH or SLC27A2 or SLC27A3 or AASDH or ACOX1 or ACSF2 or SLC27A4 or ACAA2 or ACSF3 or ACOT4 or ACOT1 or AMACR

45. MAR06488
   7-carboxy-alpha-chromanol + ATP + CoA + 2 H2O + NAD+ + O2 → 5-carboxy-alpha-chromanol + acetyl-CoA + AMP + 2 H+ + H2O2 + NADH + PPi  (mitochondria)

46. MAR03049, EC 1.14.14.1
   H2O + 7,8-Epoxy-8Alpha-Hydroperoxytocopherone ⇌ H2O2 + 5,6-Epoxy-Alpha-Tocopheryl Quinone  (cytosol)
   Evidence: PMID 10385606
   MetaNetX MNXR103659

47. MAR03050
   H2O + 4Alpha,5-Epoxy-8Alpha-Hydroperoxytocopherone ⇌ H2O2 + 2,3-Epoxy-Alpha-Tocopheryl Quinone  (cytosol)
   Evidence: PMID 10385606
   MetaNetX MNXR103660

48. MAR06490, EC 2.4.1.17
   gamma-carboxyethyl-hydroxychroman + UDP-glucuronate → gamma-CEHC-glucuronide + UDP  (cytosol)
   Genes: UGT2B10 or UGT2A3 or UGT2B28 or UGT3A1 or UGT2B4 or UGT1A6 or UGT3A2 or UGT2B7 or UGT2A1 or UGT2B15 or UGT2B17 or UGT2B11 or UGT1A5 or UGT1A9 or UGT1A1 or UGT1A8 or UGT1A10 or UGT1A3 or UGT1A7 or UGT1A4
   Evidence: PMID 10191290

49. MAR06492, EC 3.2.1.31
   gamma-CEHC-glucuronide + H2O ⇌ gamma-carboxyethyl-hydroxychroman + glucuronate + H+  (cytosol)
   Genes: KL or GUSB
   Evidence: PMID 10191290, 10191290

50. MAR06495, EC 2.4.1.17
   3-carboxy-alpha-chromanol + UDP-glucuronate → alpha-CEHC-glucuronide + UDP  (cytosol)
   Genes: UGT2B10 or UGT2A3 or UGT2B28 or UGT3A1 or UGT2B4 or UGT1A6 or UGT3A2 or UGT2B7 or UGT2A1 or UGT2B15 or UGT2B17 or UGT2B11 or UGT1A5 or UGT1A9 or UGT1A1 or UGT1A8 or UGT1A10 or UGT1A3 or UGT1A7 or UGT1A4
   Evidence: PMID 10191290

51. MAR06496, EC 3.2.1.31
   alpha-CEHC-glucuronide + H2O → 3-carboxy-alpha-chromanol + glucuronate + H+  (cytosol)
   Genes: KL or GUSB
   Evidence: PMID 10191290, 11818531, 11087858, 10690708

Genes: CYP4F11, CYP4F22, CYP4F2, CYP4F8, CYP4F3, ACAA1, HSD17B10, HADHA, ACOX3, ACOT7, ACOT8, ACOT2, ECHS1, SLC27A1, HSD17B4, BAAT, HADHB, HADH, SLC27A2, SLC27A3, AASDH, ACOX1, ACSF2, SLC27A4, ACAA2, ACSF3, ACOT4, ACOT1, AMACR, DECR1, ECI1, ECI2, DECR2, UGT2B10, UGT2A3, UGT2B28, UGT3A1, UGT2B4, UGT1A6, UGT3A2, UGT2B7, UGT2A1, UGT2B15, UGT2B17, UGT2B11, UGT1A5, UGT1A9, UGT1A1, UGT1A8, UGT1A10, UGT1A3, UGT1A7, UGT1A4, KL, GUSB